Tyrosine metabolism in Salmonella enterica subsp enterica serovar Newport str SL254
Subsystem of AGORA2 Salmonella enterica subsp enterica serovar Newport str SL254, a genome-scale metabolic model of Salmonella enterica subsp enterica serovar Newport str SL254, version 2.01. It holds 23 reactions and 32 genes.

- 3,4-Dihydroxymandelaldehyde + H+ + NADH <-> 3,4-Dihydroxyphenylethyleneglycol + NAD+ in the cytosol. 3, 4-Dihydroxyphenylethyleneglycol:NAD+ Oxidoreductase (EC 1.1.1.1), encoded by WP_000152553.1 or WP_000864924.1 or MB33_RS10655 or MB33_RS18735 or MB33_RS09730. Rhea 31150; KEGG R04880; MetaNetX MNXR94833.
- 3-Hydroxyphenylacetate + H+ + NADH + O2 -> (3,4-dihydroxyphenyl)acetate + H2O + NAD+ in the cytosol. 3-Hydroxyphenylacetate,NADH:oxygen oxidoreductase (3-hydroxylating) (EC 1.14.13.3), encoded by MB33_RS13025. MetaNetX MNXR15304.
- (3,4-dihydroxyphenyl)acetate + O2 -> 5-Carboxymethyl-2-hydroxymuconate semialdehyde + H+ in the cytosol. 3,4-dihydroxyphenylacetate 2,3-dioxygenase (EC 1.13.11.15), encoded by (WP_000516976.1 or MB33_RS13005) or (WP_000516976.1 or MB33_RS13005). MetaNetX MNXR56777.
- 5-Carboxymethyl-2-hydroxymuconate semialdehyde + H2O + NAD+ -> 5-Carboxymethyl-2-hydroxymuconate + 2 H+ + NADH in the cytosol. 4 carboxy 2 hydroxymuconate 6 semialdehyde dehydrogenase (EC 1.1.1.312), encoded by MB33_RS13010 or WP_000723524.1. MetaNetX MNXR56603.
- 5-Carboxymethyl-2-hydroxymuconate <-> 5-Carboxy-2-oxohept-3-enedioate in the cytosol. 5 carboxymethyl 2 hydroxymuconate delta isomerase (EC 5.3.3.10), encoded by MB33_RS13000. MetaNetX MNXR81415.
- 5-Carboxy-2-oxohept-3-enedioate + H+ -> 2-Hydroxyhepta-2-4-dienedioate + CO2 in the cytosol. 5 carboxy 2 oxohept 3 enedioate decarboxylation (EC 4.1.1.68), encoded by MB33_RS13015. MetaNetX MNXR85217.
- 2-Hydroxyhepta-2-4-dienedioate <-> 2-Oxohept-3-ene-1,7-dioate in the cytosol. 2-hydroxyhepta-2,4-diene-1,7-dioate isomerase (EC 4.1.1.68), encoded by WP_000679216.1 or MB33_RS13015. MetaNetX MNXR85184.
- 2-Oxohept-3-ene-1,7-dioate + H2O -> 2,4-Dihydroxyhept-2-enedioate in the cytosol. 2-oxo-hept-3-ene-1,7-dioate hydratase (EC 4.2.1.-), encoded by WP_000884801.1 or MB33_RS12995. MetaNetX MNXR83522.
- 2,4-Dihydroxyhept-2-enedioate -> Pyruvate + Succinic semialdehyde in the cytosol. 2,4-dihydroxyhept-2-ene-1,7-dioic acid aldolase (EC 4.1.2.52), encoded by MB33_RS12990. MetaNetX MNXR59271.
- Dopamine + H2O + O2 -> 3,4-Dihydroxyphenylacetaldehyde + Hydrogen peroxide + Ammonium in the cytosol. 4- (2-Aminoethyl)-1, 2-Benzenediol:Oxygen Oxidoreductase (Deaminating) (Flavin-Containing) (EC 1.4.3.21, 1.4.3.4, 1.4.9.2, 1.4.99.4), encoded by WP_001094307.1. Rhea 27949; KEGG R04300; MetaNetX MNXR94989.
- 2,5-dihydroxybenzoate + O2 <-> H+ + Maleylpyruvate in the cytosol. Gentisate:oxygen 1,2-oxidoreductase (decyclizing), encoded by WP_001289853.1 or MB33_RS07465.
- Maleylpyruvate <-> 3-Fumarylpyruvate in the cytosol. 3-Maleylpyruvate cis-trans-isomerase, encoded by WP_000861341.1 or WP_000969434.1.
- L-Arogenate + NAD+ <-> CO2 + NADH + L-tyrosine in the cytosol. Arogenate dehydrogenase (NAD+) (EC 1.3.1.43), encoded by 423368.8.2947_10_23.peg. MetaNetX MNXR7251.
- S-Adenosyl-L-methionine + NADPH + L-tyrosine <-> 5-Deoxyadenosine + H+ + Iminoglycine + L-methionine + NADP+ + p-Cresol in the cytosol. 2-iminoacetate synthase, encoded by 423368.8.4472.peg.
- 2-Oxoglutarate + L-tyrosine <-> 3-(4-hydroxyphenyl)pyruvate + L-glutamate in the cytosol. Tyrosine Transaminase (EC 2.6.1.1, 2.6.1.5, 2.6.1.57, 2.6.1.9), encoded by 423368.8.1142_21.peg or 423368.8.1781_21.peg or 423368.8.2340_20.peg or 423368.8.3061_21.peg or 423368.8.4564_16.peg. KEGG R00734; MetaNetX MNXR105000.
- 2 3-(4-hydroxyphenyl)pyruvate + O2 -> 2 4-hydroxyphenylacetate + 2 CO2 in the cytosol. 4-Hydroxyphenylpyruvate:oxygen oxidoreductase (decarboxylating), encoded by WP_000815313.1.
- 4-hydroxyphenylacetate + H+ + NADH + O2 -> (3,4-dihydroxyphenyl)acetate + H2O + NAD+ in the cytosol. 4-hydroxyphenylacetate,nadh[c]:oxygen oxidoreductase (3-hydroxylating) (EC 1.14.13.3), encoded by MB33_RS13025. MetaNetX MNXR72011.
- H2O + methylammonium + O2 -> formaldehyde + Hydrogen peroxide + Ammonium in the cytosol. Methylamine Oxidase (EC 1.4.3.6), encoded by WP_001094307.1. MetaNetX MNXR101406.
- NAD+ + Prephenate -> 3-(4-hydroxyphenyl)pyruvate + CO2 + NADH in the cytosol. prephenate dehydrogenase (EC 1.3.1.12), encoded by 423368.8.2947_10_23.peg. MetaNetX MNXR4402.
- NADP+ + Prephenate -> 3-(4-hydroxyphenyl)pyruvate + CO2 + NADPH in the cytosol. PrephenateNADP+ oxidoreductase(decarboxylating) (EC 1.3.1.13), encoded by MB33_RS05160. MetaNetX MNXR4403.
- ATP + H+ + Protein tyrosine <-> Protein Tyrosine Phosphate + ADP in the cytosol. ATP:[protein]-L-tyrosine O-phosphotransferase (receptor-type), encoded by WP_001145328.1.
- S-Adenosyl-L-methionine + Tyramine -> N-methyltyraminium + S-Adenosyl-L-homocysteine + H+ in the cytosol. Catechol O-Methyltransferase (EC 2.1.1.6), encoded by MB33_RS08210. MetaNetX MNXR7608.
- H2O + O2 + Tyramine -> (4-hydroxyphenyl)acetaldehyde + Hydrogen peroxide + Ammonium in the cytosol. Tyramine:Oxygen Oxidoreductase (Deaminating) (Flavin-Containing) (Cytosol) (EC 1.4.3.21, 1.4.3.4, 1.4.9.2, 1.4.99.4), encoded by WP_001094307.1. KEGG R02382; MetaNetX MNXR104996.

Genes: 423368.8.4472.peg, WP_000152553.1, WP_000864924.1, MB33_RS10655, MB33_RS18735, MB33_RS09730, WP_000815313.1, MB33_RS13025, WP_001094307.1, MB33_RS13010, WP_000723524.1, MB33_RS13015, MB33_RS13000, MB33_RS12990, WP_000516976.1, MB33_RS13005, WP_001289853.1, MB33_RS07465, WP_000679216.1, 423368.8.2947_10_23.peg, WP_000861341.1, WP_000969434.1, WP_000884801.1, MB33_RS12995, MB33_RS05160, WP_001145328.1, MB33_RS08210, 423368.8.1142_21.peg, 423368.8.1781_21.peg, 423368.8.2340_20.peg, 423368.8.3061_21.peg, 423368.8.4564_16.peg